allantoin degradation to ureidoglycolate II (ammonia producing) in an organism or community that the file does not name
Subsystem of C_symbiosum (DriesClose/Validation-PaRMMoSaHN), a genome-scale metabolic model of an organism or community that the file does not name. It holds 5 reactions and 8 genes.

- H2O + Allantoin -> Allantoate in the cytosol. Allantoin amidohydrolase (EC 3.5.2.5), encoded by NOEMGP_13395 or NOEMGP_15685 or NOEMGP_15940 or NOEMGP_21255.
- H2O + 2 H+ + Allantoate -> CO2 + NH3 + Ureidoglycine in the cytosol. allantoate amidinohydrolase (decarboxylating) (EC 3.5.3.9), encoded by NOEMGP_07675 or NOEMGP_15945 or NOEMGP_17405 or NOEMGP_21270. KEGG R02423; MetaNetX MNXR107497.
- 2 H2O + 2 H+ + Allantoate -> CO2 + 2 NH3 + Ureidoglycolate in the cytosol. allantoate amidohydrolase (EC 3.5.3.9), encoded by NOEMGP_07675 or NOEMGP_15945 or NOEMGP_17405 or NOEMGP_21270.
- H2O + (R)-Allantoin -> Allantoate in the cytosol. Allantoin amidohydrolase (EC 3.5.2.5), encoded by NOEMGP_13395 or NOEMGP_15685 or NOEMGP_15940 or NOEMGP_21255.
- H2O + (S)-(+)-allantoin -> Allantoate in the cytosol. (S)(+)-Allantoin amidohydrolase (EC 3.5.2.5), encoded by NOEMGP_13395 or NOEMGP_15685 or NOEMGP_15940 or NOEMGP_21255.